One subsystem of lane122s000601_bin.7.o (franciscozorrilla/soil_auxo), a genome-scale metabolic model of an organism or community that the file does not name: 10 reactions and 5 genes.
The model file names no subsystems; reactions are grouped by the subsystem or pathway that their identifiers have in BiGG, VMH, KEGG or MetaCyc, so a group may be only a fragment of its pathway.

1. Histidinol-phosphatase, EC 3.1.3.15
   H2O + L-Histidinol phosphate -> L-Histidinol + Phosphate  (cytosol)
   Genes: k141_599671_flag_1_multi_2_0000_len_6412_4 or k141_79470_flag_1_multi_2_0000_len_2552_1

2. Histidinol dehydrogenase, cytosol, EC 1.1.1.23
   H2O + L-Histidinol + 2 NAD+ -> 3 H+ + L-Histidine + 2 NADH  (cytosol)

3. Histidase r, EC 4.3.1.3
   L-Histidine -> Ammonium + Urocanate  (cytosol)

4. Urocanase, EC 4.2.1.49
   H2O + Urocanate -> 4-Imidazolone-5-propanoate  (cytosol)
   Genes: k141_23915_flag_1_multi_2_0000_len_2205_2 or k141_588202_flag_1_multi_1_0000_len_1635_1

5. Imidazolonepropionase, EC 3.5.2.7
   4-Imidazolone-5-propanoate + H2O -> N-Formimidoyl-L-glutamate  (cytosol)
   Genes: k141_39897_flag_1_multi_2_0000_len_2188_2

6. Imidazoleglycerol-phosphate dehydratase, EC 4.2.1.19
   D-erythro-1-(Imidazol-4-yl)glycerol 3-phosphate -> H2O + 3-(Imidazol-4-yl)-2-oxopropyl phosphate  (cytosol)
   Genes: k141_79470_flag_1_multi_2_0000_len_2552_1

7. 1-(5-phosphoribosyl)-5-[(5-phosphoribosylamino)methylideneamino)imidazole-4-carboxamide isomerase, EC 5.3.1.16
   1-(5-Phosphoribosyl)-5-[(5-phosphoribosylamino)methylideneamino]imidazole-4-carboxamide <-> 5-[(5-phospho-1-deoxyribulos-1-ylamino)methylideneamino]-1-(5-phosphoribosyl)imidazole-4-carboxamide  (cytosol)

8. Phosphoribosylpyrophosphate synthetase, EC 2.7.6.1
   ATP + Alpha-D-Ribose 5-phosphate <-> AMP + H+ + 5-Phospho-alpha-D-ribose 1-diphosphate  (cytosol)

9. ATP phosphoribosyltransferase, EC 2.4.2.17
   ATP + 5-Phospho-alpha-D-ribose 1-diphosphate -> Diphosphate + 1-(5-Phosphoribosyl)-ATP  (cytosol)

10. Phosphoribosyl-ATP pyrophosphatase, EC 3.6.1.31
   H2O + 1-(5-Phosphoribosyl)-ATP -> H+ + Diphosphate + 1-(5-Phosphoribosyl)-AMP  (cytosol)

Subsystem: Histidine metabolism